Ribose Degradation (SMP0352796, PW358588)

Organism: Escherichia coli UMN026
Category: Metabolite Pathway / Metabolic
Propagated by homology from SMP0002114

Summary
Escherichia coli can utilize the monosaccharide D-ribose as the sole source of carbon and energy for the cell. A high-affinity ABC transport system transports D-ribose into the cell as unphosphorylated beta-D-ribopyranose. Ribose pyranase converts between the furanose and pyranose forms of beta-D-ribose. D-ribofuranose converts between the alpha and beta anomers quickly and spontaneously. Ribokinase converts D-ribose to the pentose phosphate pathway intermediate, D-ribose 5-phosphate, which can enter the central metabolism pathways to meet the cells needs.

References
PMID 3011793, PMID 7686882, PMID 9278503, PMID 3011794, PMID 3086314, PMID 6313683